# Cardiolipin Biosynthesis CL(22:5(4Z,7Z,10Z,13Z,16Z)/14:0/20:5(5Z,8Z,11Z,14Z,17Z)/22:5(4Z,7Z,10Z,13Z,16Z)) (SMP0673433)

Organism: Rattus norvegicus
Category: Metabolite Pathway / Metabolic

## Summary
Cardiolipin (CL) is an important component of the inner mitochondrial membrane where it constitutes about 20% of the total lipid composition. It is essential for the optimal function of numerous enzymes that are involved in mitochondrial energy metabolism (Wikipedia). Cardiolipin biosynthesis occurs mainly in the mitochondria, but there also exists an alternative synthesis route for CDP-diacylglycerol that takes place in the endoplasmic reticulum. This second route may supplement this pathway. All membrane-localized enzymes are coloured dark green in the image. First, dihydroxyacetone phosphate (or glycerone phosphate) from glycolysis is used by the cytosolic enzyme glycerol-3-phosphate dehydrogenase [NAD(+)] to synthesize sn-glycerol 3-phosphate. Second, the mitochondrial outer membrane enzyme glycerol-3-phosphate acyltransferase esterifies an acyl-group to the sn-1 position of sn-glycerol 3-phosphate to form 1-acyl-sn-glycerol 3-phosphate (lysophosphatidic acid or LPA). Third, the enzyme 1-acyl-sn-glycerol-3-phosphate acyltransferase converts LPA into phosphatidic acid (PA or 1,2-diacyl-sn-glycerol 3-phosphate) by esterifying an acyl-group to the sn-2 position of the glycerol backbone. PA is then transferred to the inner mitochondrial membrane to continue cardiolipin synthesis. Fourth, magnesium-dependent phosphatidate cytidylyltransferase catalyzes the conversion of PA into CDP-diacylglycerol. Fifth, CDP-diacylglycerol--glycerol-3-phosphate 3-phosphatidyltransferase synthesizes phosphatidylglycerophosphate (PGP). Sixth, phosphatidylglycerophosphatase and protein-tyrosine phosphatase dephosphorylates PGP to form phosphatidylglycerol (PG). Last, cardiolipin synthase catalyzes the synthesis of cardiolipin by transferring a phosphatidyl group from a second CDP-diacylglycerol to PG. It requires a divalent metal cation cofactor.

## References
PMID 15057822, PMID 22673903, PMID 15489334, PMID 15632090